One subsystem of AGORA2 Helicobacter pylori Hp H 16, a genome-scale metabolic model of Helicobacter pylori Hp H 16, version 2.01: 15 reactions and 8 genes.
Reactions are grouped by the subsystem they have in other AGORA2 strains.

1. (S)-2-Aceto-2-hydroxybutanoate isomerase, EC 1.1.1.86, 5.4.99.3
   (S)-2-Aceto-2-hydroxybutanoate <=> (R)-3-Hydroxy-3-methyl-2-oxopentanoate  (cytoplasm)
   Genes: AYS25_RS02960 or WP_001207752.1 or AYS25_RS02960 or WP_001207752.1

2. (R)-2,3-Dihydroxy-3-methylpentanoate:NADP+ oxidoreductase, EC 1.1.1.86
   (R)-2,3-Dihydroxy-3-methylpentanoate + NADP+ <=> (R)-3-Hydroxy-3-methyl-2-oxopentanoate + H+ + NADPH  (cytoplasm)
   Genes: AYS25_RS02960 or WP_001207752.1 or WP_001207752.1 or AYS25_RS02960

3. acetolactate synthase, EC 2.2.1.6
   H+ + 2 Pyruvate => (S)-2-Acetolactate + CO2  (cytoplasm)
   Genes: WP_001232606.1

4. (S)-2-Acetolactate isomerase, EC 5.4.99.3, 1.1.1.86
   (S)-2-Acetolactate <=> 2-Oxo-3-hydroxyisovalerate  (cytoplasm)
   Genes: 992038.3.624.peg

5. ketol-acid reductoisomerase (2,3-dihydroxy-3-methylbutanoate), EC 1.1.1.86
   (R)-2,3-Dihydroxy-3-methylbutanoate + NADP+ <=> 2-Oxo-3-hydroxyisovalerate + H+ + NADPH  (cytoplasm)
   Genes: 992038.3.624.peg

6. ketol-acid reductoisomerase (2,3-dihydroxy-3-methylbutanoate), EC 1.1.1.86
   (R)-2,3-Dihydroxy-3-methylbutanoate + NADP+ <=> (S)-2-Acetolactate + H+ + NADPH  (cytoplasm)
   Genes: 992038.3.624.peg

7. pyruvatethiamin diphosphate acetaldehydetransferase, EC 2.2.1.6
   H+ + Pyruvate + Thiamine diphosphate => CO2 + Hydroxy ethyl Thiamin diphosphate  (cytoplasm)
   Genes: WP_001232606.1

8. Isoleucine Transaminase, EC 2.6.1.42
   2-Oxoglutarate + L-isoleucine <=> 3-methyl-2-oxopentanoate + L-glutamate  (cytoplasm)
   Genes: 992038.3.1592_18.peg

9. 2-oxoisovalerate dehydrogenase (acylating; 3-methyl-2-oxopentanoate), EC 1.2.1.25
   3-methyl-2-oxopentanoate + CoA + NAD+ => 2-methylbutanoyl-CoA(4-) + CO2 + NADH  (cytoplasm)

10. Leucine Transaminase, EC 2.6.1.42, 2.6.1.6, 2.6.1.67
   2-Oxoglutarate + L-leucine <=> 4-methyl-2-oxopentanoate + L-glutamate  (cytoplasm)
   Genes: 992038.3.1592_18.peg

11. 2-oxoisovalerate dehydrogenase (acylating; 4-methyl-2-oxopentaoate), EC 1.2.1.25
   4-methyl-2-oxopentanoate + CoA + NAD+ <=> CO2 + Isovaleryl-CoA + NADH  (cytoplasm)

12. Valine Transaminase, EC 2.6.1.42, 2.6.1.6
   2-Oxoglutarate + L-valine <=> 3-methyl-2-oxobutanoate + L-glutamate  (cytoplasm)
   Genes: 992038.3.1592_18.peg

13. ketol-acid reductoisomerase (2-Acetolactate), EC 1.1.1.86
   (S)-2-Aceto-2-hydroxybutanoate + H+ + NADPH <=> (R)-2,3-Dihydroxy-3-methylpentanoate + NADP+  (cytoplasm)
   Genes: 992038.3.624.peg

14. 2-Methylacetyl-CoA thiolase, EC 2.3.1.16
   2-methylacetoacetyl-CoA(4-) + CoA => Acetyl-CoA + Propanoyl-CoA  (cytoplasm)
   Genes: AYS25_RS00445

15. 3-oxoacid CoA-transferase (Succinyl-CoA: acetoacetate), EC 2.8.3.5
   Acetoacetate + Succinyl-CoA <=> Acetoacetyl-CoA + Succinate  (cytoplasm)
   Genes: AYS25_RS00455 or AYS25_RS00450

Subsystem: Valine, leucine, and isoleucine metabolism